One subsystem of phaeogem Phytophthora infestans, a genome-scale metabolic model of Phytophthora infestans: 4 reactions and 12 genes.

- D-myo-inositol (1,2,3) trisphosphate + H2O → D-myo-inositol (1,2) bisphosphate + phosphate in the cytosol. RXN-7250, encoded by (PITG_07793T0) or (PITG_04010T0) or (PITG_02776T0) or (PITG_11303T0) or (PITG_19638T0) or (PITG_02774T0) or (PITG_02783T0).
- D-myo-inositol (1,2) bisphosphate + H2O → 1D-myo-inositol 2-monophosphate + phosphate in the cytosol. RXN-7246, encoded by (PITG_04010T0) or (PITG_07793T0) or (PITG_02776T0) or (PITG_11303T0) or (PITG_19638T0) or (PITG_02774T0) or (PITG_02783T0).
- 1D-myo-inositol 2-monophosphate + H2O → myo-inositol + phosphate in the cytosol. RXN-10949, encoded by (PITG_21668T0) or (PITG_15074T0) or (PITG_07933T0) or (PITG_09566T0) or (PITG_06011T0).
- H2O + 1D-myo-inositol 1-monophosphate → myo-inositol + phosphate in the cytosol. myo-Inositol 1-phosphate phosphahydrolase, encoded by (PITG_21668T0) or (PITG_15074T0) or (PITG_07933T0) or (PITG_09566T0) or (PITG_06011T0).

Genes: PITG_04010T0, PITG_07793T0, PITG_02776T0, PITG_11303T0, PITG_19638T0, PITG_02774T0, PITG_02783T0, PITG_21668T0, PITG_15074T0, PITG_07933T0, PITG_09566T0, PITG_06011T0

Subsystem: phytate degradation I